AGORA 1.03 Roseburia hominis A2-183, a genome-scale metabolic model of Roseburia hominis A2-183: subsystems with one or two reactions

Glutathione metabolism
1. Alanyl Aminopeptidase (Cys-Gly), EC 3.4.11.1, 3.4.11.2, 3.4.11.23
   L-cysteinylglycine + H2O → L-cysteine + Glycine  (cytosol)
   Genes: g.26995.CDS.1856 or (g.26995.CDS.2986 or g.26995.CDS.2729)
2. Gamma-glutamyltransferase
   L-cysteinylglycine + L-glutamate(1-) → Reduced glutathione + H2O  (cytosol)

beta-Alanine metabolism
1. Aspartate 1-Decarboxylase, EC 4.1.1.11, 4.1.1.15
   L-aspartate(1-) + H+ → beta-alanine + CO2  (cytosol)
   Genes: g.26995.CDS.680

Biotin metabolism
1. biotin-carboxyl-carrier-protein:carbon-dioxide ligase (ADP-forming)
   Holocarboxylase (biotin covalent bound to Lys residue of apoC) + ATP + Bicarbonate → ADP + Carboxybiotin-carboxyl-carrier protein + H+ + phosphate  (cytosol)
   Genes: unknown genes and g.26995.CDS.3126 and unknown gene

Nucleotide sugar metabolism
1. Glucose-1-Phosphate Thymidylyltransferase, EC 2.7.7.24
   dTTP + D-Glucose 1-phosphate + H+ → dTDP-glucose(2-) + Diphosphate  (cytosol)
   Genes: g.26995.CDS.2751
2. DTDPglucose 4, 6-Dehydratase, EC 4.2.1.46
   dTDP-glucose(2-) → dTDP-4-dehydro-6-deoxy-alpha-D-glucose(2-) + H2O  (cytosol)
   Genes: g.26995.CDS.2758 or g.26995.CDS.2119

tRNA Charging
1. Glutamyl-tRNA synthetase, EC 6.1.1, 6.1.1.17, 6.1.1.24
   ATP + L-glutamate(1-) + tRNA (Glu) → AMP + L-Glutamyl-tRNA(Glu) + Diphosphate  (cytosol)
   Genes: g.26995.CDS.1629

Lipopolysaccharide biosynthesis
1. D-glycero-D-manno-heptose 1,7-bisphosphate phosphatase
   D-Glycero-D-manno-heptose 1,7-bisphosphate + H2O → D-Glycero-D-manno-heptose 1-phosphate + phosphate  (cytosol)
   Genes: g.26995.CDS.686
2. dTDP-4-dehydrorhamnose reductase, reversible
   dTDP-4-dehydro-6-deoxy-L-mannose(2-) + H+ + NADPH ⇌ dTDP-L-rhamnose + NADP+  (cytosol)
   Genes: g.26995.CDS.2015

Nucleotide salvage pathway
1. Guanine Phosphoribosyltransferase, EC 2.4.2.22, 2.4.2.7, 2.4.2.8
   Guanine + 5-Phospho-alpha-D-ribose 1-diphosphate → GMP + Diphosphate  (cytosol)
   Genes: g.26995.CDS.50
2. Hypoxanthine Phosphoribosyltransferase (Hypoxanthine), EC 2.4.2.8
   Hypoxanthine + 5-Phospho-alpha-D-ribose 1-diphosphate → IMP + Diphosphate  (cytosol)
   Genes: g.26995.CDS.50

Miscellaneous
1. Carboxylic Acid Dissociation
   CO2 + H2O ⇌ H+ + Bicarbonate  (cytosol)

Inositol phosphate metabolism
1. inositol 2 dehydrogenase, EC 1.1.1.18
   myo-inositol + NAD+ → 2-Inosose + H+ + NADH  (cytosol)
   Genes: g.26995.CDS.869

Squalene and cholesterol synthesis
1. Isopentenyl-Diphosphate D-Isomerase, EC 5.3.3.2
   Isopentenyl diphosphate ⇌ Dimethylallyl diphosphate  (cytosol)
   Genes: g.26995.CDS.1101

Naphthalene degradation
1. Spore photoproduct lyase (EC 4.1.99.-)
   2-Methylnaphthalene + Fumarate → Naphthyl-2-methyl-succinic acid  (cytosol)
   Genes: g.26995.CDS.2074

Oxidative phosphorylation
1. Inorganic Diphosphatase, EC 3.6.1.1
   H2O + Diphosphate → H+ + 2 phosphate  (cytosol)
   Genes: g.26995.CDS.2012

Biosynthesis of siderophore group nonribosomal peptides
1. Isochorismate pyruvate-lyase (salicylate-forming)
   Isochorismate → pyruvate + Salicylic acid, o-Hydroxybenzoic acid  (cytosol)
   Genes: g.26995.CDS.2074

ROS detoxification
1. Superoxide Dismutase, EC 1.15.1.1
   2 H+ + 2 superoxide → Hydrogen peroxide + O2  (cytosol)
   Genes: g.26995.CDS.1534
2. hydrogen peroxide reductase (thioredoxin), EC 1.11.1.15, 1.11.1.16
   Hydrogen peroxide + Reduced thioredoxin → 2 H2O + Oxidized thioredoxin  (cytosol)
   Genes: g.26995.CDS.1895

Sulfur metabolism
1. Thioredoxin reductase (EC 1.8.1.9)
   H+ + NADPH + Oxidized thioredoxin ⇌ NADP+ + Reduced thioredoxin  (cytosol)
   Genes: g.26995.CDS.285